ModelinRefCondition_5g2oxpt (SystemsBioinformatics/cbmpy): Glyoxylate and dicarboxylate metabolism
Organism: an organism or community that the file does not name
5 reactions.
The model file names no subsystems; reactions are grouped by the subsystem or pathway that their identifiers have in BiGG, VMH, KEGG or MetaCyc, so a group may be only a fragment of its pathway.

reaction | equation | compartment | EC | gene rule | PMID
DDPGA: 2-dehydro-3-deoxy-phosphogluconate aldolase | 4-Hydroxy-2-oxoglutarate <-> Pyruvate + Glyoxylate | cytosol | 4.1.3.16, 4.1.3.42 | - | -
SPT_syn: serine-glyoxilate aminotransferase | Glyoxylate + L-Serine <-> Glycine + Hydroxypyruvate | cytosol | 2.6.1.45 | - | -
GLXO3r: glyoxylate dehydrogenase | O2 + H2O + Glyoxylate <-> H+ + Hydrogen peroxide + Oxalate | cytosol | 1.2.3.5 | - | -
GLYCTO1: Glycolate oxidase | O2 + Glycolate -> Hydrogen peroxide + Glyoxylate | cytosol | 1.1.3.15 | - | -
FDH6pp: Formate Dehydrogenase (ferrocytochrome c6) (periplasm) | 2 Ferricytochrome c6 [periplasm] + Formate [cytosol] -> H+ [cytosol] + CO2 [cytosol] + 2 Ferrocytochrome c6 [periplasm] | several | - | - | -